D-Arginine and D-ornithine metabolism in Nitrobacter winogradskyi (strain Nb-255 / ATCC 25391)
Subsystem of Path2Models BMID000000141943, a genome-scale metabolic model of Nitrobacter winogradskyi (strain Nb-255 / ATCC 25391). It holds 3 reactions and 1 gene.
The model assigns no subsystems; reactions are grouped by the KEGG pathway of their KEGG reaction, so a group may be only a fragment of its pathway. Arrows are two-way because the pipeline did not curate directions.

- D-argininium(1+) + a 2-oxocarboxylate ⇌ 5-guanidino-2-oxopentanoate + a D-amino acid in the intracellular. D-Arginine:2-oxoglutarate aminotransferase (EC 2.6.1.21), encoded by Nwi_1448.
- D-ornithinium(1+) + a 2-oxocarboxylate ⇌ 5-amino-2-oxopentanoic acid zwitterion + a D-amino acid in the intracellular. D-Ornithine:2-oxoglutarate aminotransferase (EC 2.6.1.21), encoded by Nwi_1448.
- NH4(+) + 5-amino-2-oxopentanoic acid zwitterion + hydrogen peroxide ⇌ D-ornithinium(1+) + H2O + dioxygen in the intracellular. D-Ornithine:oxygen oxidoreductase (deaminating) (EC 1.4.3.3), encoded by Nwi_1448.